Core_model_1_0_0_alpha (Subasree514/Flux_Simulations): Rubisco shunt
Organism: an organism or community that the file does not name
14 reactions.

reaction | equation | compartment | EC | gene rule | PMID
3PGAREARR_RXN_c: 3PGAREARR-RXN:Phosphoglycerate mutase | 3-Phosphoglycerate ⇌ 2-PG | cytoplasm | 5.4.2.1 | - | -
2PGADEHYDRAT_RXN_c: 2PGADEHYDRAT-RXN:Phosphopyruvate hydratase | 2-PG ⇌ H2O + PHOSPHO-ENOL-PYRUVATE | cytoplasm | 4.2.1.11 | - | -
PEPDEPHOS_RXN_c: PEPDEPHOS-RXN:Pyruvate kinase | H+ + PHOSPHO-ENOL-PYRUVATE + ADP → ATP + Pyruvate | cytoplasm | 2.7.1.40 | - | -
RIBULP3EPIM_RXN_c: RIBULP3EPIM-RXN:ribulose phosphate 3-epimerase | RIBULOSE-5P ⇌ XYLULOSE-5-PHOSPHATE | cytoplasm | 5.1.3.1 | - | -
1TRANSKETO_RXN_p: 1TRANSKETO-RXN:Transketolase | Glyceraldehyde3-phosphate + D-SEDOHEPTULOSE-7-P ⇌ XYLULOSE-5-PHOSPHATE + RIBOSE_5P | plastid | 2.2.1.1 | - | -
RIB5PISOM_RXN_p: RIB5PISOM-RXN:Ribose 5-phosphate epimerase | RIBOSE_5P ⇌ RIBULOSE-5P | plastid | 5.3.1.6 | - | -
PHOSPHORIBULOKINASE_RXN_p: PHOSPHORIBULOKINASE-RXN:Phosphoribulokinase | RIBULOSE-5P + ATP → D-RIBULOSE-15-P2 + ADP + H+ | plastid | 2.7.1.19 | - | -
RIBULOSE_BISPHOSPHATE_CARBOXYLASE_RXN_p: RIBULOSE-BISPHOSPHATE-CARBOXYLASE-RXN:Ribulose-bisphosphate carboxylase | CARBON-DIOXIDE + D-RIBULOSE-15-P2 + H2O → 2 H+ + 2 3-Phosphoglycerate | plastid | 4.1.1.39 | - | -
3PGAREARR_RXN_p: 3PGAREARR-RXN:Phosphoglycerate mutase | 3-Phosphoglycerate ⇌ 2-PG | plastid | 5.4.2.1 | - | -
2PGADEHYDRAT_RXN_p: 2PGADEHYDRAT-RXN:Phosphopyruvate hydratase | 2-PG ⇌ H2O + PHOSPHO-ENOL-PYRUVATE | plastid | 4.2.1.11 | - | -
PEPDEPHOS_RXN_p: PEPDEPHOS-RXN:Pyruvate kinase | PHOSPHO-ENOL-PYRUVATE + H+ + ADP → Pyruvate + ATP | plastid | 2.7.1.40 | - | -
RIBULP3EPIM_RXN_p: RIBULP3EPIM-RXN:ribulose phosphate 3-epimerase | RIBULOSE-5P ⇌ XYLULOSE-5-PHOSPHATE | plastid | 5.1.3.1 | - | -
2TRANSKETO_RXN_p: 2TRANSKETO-RXN:Transketolase | XYLULOSE-5-PHOSPHATE + ERYTHROSE-4P ⇌ FRUCTOSE-6P + Glyceraldehyde3-phosphate | plastid | 2.2.1.1 | - | -
TRANSALDOL_RXN_p: TRANSALDOL-RXN:Transaldolase | Glyceraldehyde3-phosphate + D-SEDOHEPTULOSE-7-P ⇌ ERYTHROSE-4P + FRUCTOSE-6P | plastid | 2.2.1.2 | - | -